Glycine, serine, alanine, and threonine metabolism in Paludibacter jiangxiensis NM7
Subsystem of EMBL GEMs Paludibacter jiangxiensis NM7, a genome-scale metabolic model of Paludibacter jiangxiensis NM7. It holds 3 reactions and 3 genes.
The model file names no subsystems; reactions are grouped by the subsystem or pathway that their identifiers have in BiGG, VMH, KEGG or MetaCyc, so a group may be only a fragment of its pathway.

- L-2-Amino-3-oxobutanoate + Coenzyme A -> Acetyl-CoA + Glycine in the cytosol. Glycine C acetyltransferase  irreversible (EC 2.3.1.37), encoded by WP_068706282.1.
- L-Allo-threonine -> Acetaldehyde + Glycine in the cytosol. L-allo-Threonine Aldolase (EC 4.1.2.5), encoded by WP_068702407.1 or WP_068703586.1.
- L-Threonine -> Acetaldehyde + Glycine in the cytosol. Threonine aldolase (EC 4.1.2.5), encoded by WP_068702407.1 or WP_068703586.1.